One subsystem of SRR9206171.asm1 (Gibbons-Lab/2021_microbiome_course_data), a genome-scale metabolic model of an organism or community that the file does not name: 28 reactions and 28 genes.
The model file names no subsystems; reactions are grouped by the subsystem or pathway that their identifiers have in BiGG, VMH, KEGG or MetaCyc, so a group may be only a fragment of its pathway.

1. Adenylosuccinate synthase, EC 6.3.4.4
   L-Aspartate + GTP + IMP -> N6-(1,2-Dicarboxyethyl)-AMP + GDP + 2 H+ + Phosphate  (cytosol)
   Genes: k141_34_157

2. Adenylsuccinate lyase, EC 4.3.2.2
   N6-(1,2-Dicarboxyethyl)-AMP <-> AMP + Fumarate  (cytosol)
   Genes: k141_56_25

3. Adenylosuccinate lyase, EC 4.3.2.2
   (S)-2-[5-Amino-1-(5-phospho-D-ribosyl)imidazole-4-carboxamido]succinate <-> 5-Amino-1-(5-Phospho-D-ribosyl)imidazole-4-carboxamide + Fumarate  (cytosol)
   Genes: k141_56_25

4. Phosphoribosylaminoimidazolecarboxamide formyltransferase, EC 2.1.2.3
   10-Formyltetrahydrofolate + 5-Amino-1-(5-Phospho-D-ribosyl)imidazole-4-carboxamide <-> 5-Formamido-1-(5-phospho-D-ribosyl)imidazole-4-carboxamide + 5,6,7,8-Tetrahydrofolate  (cytosol)
   Genes: k141_14_20

5. IMP cyclohydrolase, EC 2.1.2.3, 3.5.4.10
   H2O + IMP <-> 5-Formamido-1-(5-phospho-D-ribosyl)imidazole-4-carboxamide  (cytosol)
   Genes: k141_14_20

6. Phosphoribosylglycinamide formyltransferase, EC 2.1.2.2
   10-Formyltetrahydrofolate + N1-(5-Phospho-D-ribosyl)glycinamide <-> N2-Formyl-N1-(5-phospho-D-ribosyl)glycinamide + H+ + 5,6,7,8-Tetrahydrofolate  (cytosol)
   Genes: k141_14_19 or k141_14_21 or k141_31_37

7. Phosphoribosylformylglycinamidine synthase, EC 6.3.5.3
   ATP + N2-Formyl-N1-(5-phospho-D-ribosyl)glycinamide + L-Glutamine + H2O -> ADP + 2-(Formamido)-N1-(5-phospho-D-ribosyl)acetamidine + L-Glutamate + 2 H+ + Phosphate  (cytosol)
   Genes: k141_14_15

8. Phosphoribosylaminoimidazole synthase, EC 6.3.3.1
   ATP + 2-(Formamido)-N1-(5-phospho-D-ribosyl)acetamidine -> ADP + 5-amino-1-(5-phospho-D-ribosyl)imidazole + H+ + Phosphate  (cytosol)
   Genes: k141_14_18 or k141_14_21

9. Phosphoribosylaminoimidazole carboxylase, EC 6.3.4.18
   5-amino-1-(5-phospho-D-ribosyl)imidazole + ATP + Bicarbonate -> 5-phosphoribosyl-5-carboxyaminoimidazole + ADP + H+ + Phosphate  (cytosol)
   Genes: k141_14_13 or k141_14_14

10. Phosphoribosylaminoimidazole carboxylase (mutase rxn), EC 5.4.99.18
   5-amino-1-(5-phospho-D-ribosyl)imidazole-4-carboxylate <-> 5-phosphoribosyl-5-carboxyaminoimidazole  (cytosol)
   Genes: k141_14_13

11. Fumarate dependent DHORD, EC 1.3.98.1
   (S)-Dihydroorotate + Fumarate -> Orotate + Succinate  (cytosol)
   Genes: k141_0_16 or k141_0_40 or k141_55_8

12. Orotate phosphoribosyltransferase, EC 2.4.2.10
   Orotidine 5'-phosphate + Diphosphate <-> Orotate + 5-Phospho-alpha-D-ribose 1-diphosphate  (cytosol)
   Genes: k141_55_4

13. Glutamine phosphoribosyldiphosphate amidotransferase, EC 2.4.2.14
   L-Glutamine + H2O + 5-Phospho-alpha-D-ribose 1-diphosphate -> L-Glutamate + Diphosphate + 5-Phospho-beta-D-ribosylamine  (cytosol)
   Genes: k141_14_17

14. Phosphoribosylglycinamide synthase, EC 6.3.4.13
   ATP + Glycine + 5-Phospho-beta-D-ribosylamine <-> ADP + N1-(5-Phospho-D-ribosyl)glycinamide + H+ + Phosphate  (cytosol)
   Genes: k141_14_18 or k141_14_21

15. GAR transformylase-T, EC 2.1.2.-
   ATP + Formate + N1-(5-Phospho-D-ribosyl)glycinamide -> ADP + N2-Formyl-N1-(5-phospho-D-ribosyl)glycinamide + H+ + Phosphate  (cytosol)
   Genes: k141_14_19 or k141_31_37

16. Aspartate carbamoyltransferase, EC 2.1.3.2
   L-Aspartate + Carbamoyl phosphate -> N-Carbamoyl-L-aspartate + H+ + Phosphate  (cytosol)
   Genes: k141_55_10 or k141_55_3 or (k141_55_12 and k141_55_3)

17. Dihydroorotase, EC 3.5.2.3
   (S)-Dihydroorotate + H2O <-> N-Carbamoyl-L-aspartate + H+  (cytosol)
   Genes: k141_55_12 or k141_55_3

18. CTP synthase (glutamine), EC 6.3.4.2
   ATP + L-Glutamine + H2O + UTP -> ADP + CTP + L-Glutamate + 2 H+ + Phosphate  (cytosol)
   Genes: k141_8_67

19. Dihydoorotic acid dehydrogenase (quinone8)
   (S)-Dihydroorotate + Ubiquinone-8 -> Orotate + Ubiquinol-8  (cytosol)
   Genes: k141_0_40 or k141_55_9 or (k141_55_8 and k141_55_9)

20. Dihydroorotic acid (menaquinone-8)
   (S)-Dihydroorotate + Menaquinone 8 -> Menaquinol 8 + Orotate  (cytosol)
   Genes: k141_0_40 or (k141_55_8 and k141_55_9)

21. Dihydoorotic acid dehydrogenase  irreversible, EC 1.3.99.11
   (S)-Dihydroorotate + O2 -> Hydrogen peroxide + Orotate  (cytosol)
   Genes: k141_0_40 or (k141_55_8 and k141_55_9)

22. IMP dehydrogenase, EC 1.1.1.205
   H2O + IMP + NAD+ -> H+ + NADH + Xanthosine 5'-phosphate  (cytosol)
   Genes: k141_67_30

23. GMP synthase, EC 6.3.5.2
   ATP + Ammonium + Xanthosine 5'-phosphate -> AMP + GMP + 2 H+ + Diphosphate  (cytosol)
   Genes: k141_67_29

24. Guanylate kinase  GMPdATP, EC 2.7.4.8
   DATP + GMP <-> DADP + GDP  (cytosol)
   Genes: k141_47_162

25. GMP synthase, EC 6.3.5.2
   ATP + L-Glutamine + H2O + Xanthosine 5'-phosphate -> AMP + L-Glutamate + GMP + 2 H+ + Diphosphate  (cytosol)
   Genes: k141_67_29

26. Orotidine-5'-phosphate decarboxylase, EC 4.1.1.23
   H+ + Orotidine 5'-phosphate -> CO2 + UMP  (cytosol)
   Genes: k141_55_7

27. Phosphoribosylaminoimidazolesuccinocarboxamide synthase, EC 6.3.2.6
   5-amino-1-(5-phospho-D-ribosyl)imidazole-4-carboxylate + L-Aspartate + ATP -> (S)-2-[5-Amino-1-(5-phospho-D-ribosyl)imidazole-4-carboxamido]succinate + ADP + H+ + Phosphate  (cytosol)
   Genes: k141_14_16

28. YUMP synthetase
   Alpha-D-Ribose 5-phosphate + Uracil <-> H2O + Pseudouridine 5 phosphate  (cytosol)
   Genes: k141_34_164 or k141_50_55 or (k141_34_164 and k141_40_16)

Genes: k141_56_25, k141_34_157, k141_14_20, k141_14_13, k141_14_14, k141_55_10, k141_55_3, k141_55_12, k141_8_67, k141_0_40, k141_55_9, k141_55_8, k141_0_16, k141_14_19, k141_14_21, k141_31_37, k141_47_162, k141_14_17, k141_67_29, k141_67_30, k141_55_7, k141_55_4, k141_14_18, k141_14_16, k141_14_15, k141_34_164, k141_50_55, k141_40_16

Subsystem: Purine and Pyrimidine Biosynthesis